Histidine metabolism in Rhodopseudomonas palustris (strain BisB18)
Subsystem of Path2Models BMID000000140581, a genome-scale metabolic model of Rhodopseudomonas palustris (strain BisB18). It holds 19 reactions and 28 genes.
The model assigns no subsystems; reactions are grouped by the KEGG pathway of their KEGG reaction, so a group may be only a fragment of its pathway. Arrows are two-way because the pipeline did not curate directions.

reaction | equation | compartment | EC | gene rule | PMID
N-Methylhistamine:oxygen oxidoreductase (deaminating) (copper-containing) | H2O + N(tele)-methylhistaminium + dioxygen <=> NH4(+) + hydrogen peroxide + 1-methylimidazole-4-acetaldehyde | intracellular | 1.4.3.4 | RPC_0038 | -
R00270 | H(+) + H2O + 4-oxoglutaramate <=> H(+) + NH4(+) + 2-oxoglutarate | intracellular | - | - | -
5-Amino-2-oxopentanoate:2-oxoglutarate aminotransferase | 3-(imidazol-4-yl)-2-oxopropyl phosphate(2-) + L-glutamate <=> L-histidinol phosphate(1-) + 2-oxoglutarate | intracellular | 2.6.1.9 | RPC_4283 or MetaCyc_GH3E_4348_MONOMER | -
L-Histidinol-phosphate phosphohydrolase | L-histidinol(1+) + phosphate <=> L-histidinol phosphate(1-) + H2O | intracellular | 3.1.3.15 | MetaCyc_GH3E_309_MONOMER | -
N-Formimino-L-glutamate iminohydrolase | H2O + N-formimidoyl-L-glutamate(1-) <=> N-formyl-L-glutamate(2-) + NH4(+) | intracellular | 3.5.3.13 | - | -
N-Formyl-L-glutamate amidohydrolase | formate + L-glutamate <=> N-formyl-L-glutamate(2-) + H2O | intracellular | 3.5.1.68 | MetaCyc_GH3E_790_MONOMER or MetaCyc_GH3E_978_MONOMER | -
L-histidine ammonia-lyase (urocanate-forming) | NH4(+) + trans-urocanate <=> L-histidine zwitterion | intracellular | 4.3.1.3 | - | -
L-histidinal:NAD+ oxidoreductase | H2O + L-histidinal + NAD(+) <=> 2 H(+) + NADH(2-) + L-histidine zwitterion | intracellular | 1.1.1.23 | RPC_4417 or MetaCyc_GH3E_4484_MONOMER | -
Imidazole acetaldehyde:NAD+ oxidoreductase | 2 H(+) + NADH(2-) + imidazole-4-acetate <=> imidazole-4-acetaldehyde + H2O + NAD(+) | intracellular | 1.2.1.3 | RPC_1964 or RPC_3193 or MetaCyc_GH3E_1989_MONOMER | -
L-Histidinol:NAD+ oxidoreductase | H(+) + NADH(2-) + L-histidinal <=> L-histidinol(1+) + NAD(+) | intracellular | 1.1.1.23 | RPC_4417 or MetaCyc_GH3E_4484_MONOMER | -
1-(5-phospho-D-ribosyl)-ATP:diphosphate phospho-alpha-D-ribosyl-transferase | ATP + 5-phosphoribosyl diphosphate <=> diphosphate(3-) + 1-(5-phospho-D-ribosyl)-ATP | intracellular | 2.4.2.17 | RPC_4717 or RPC_4718 or MetaCyc_GH3E_4788_MONOMER or MetaCyc_GH3E_4789_MONOMER | -
Phosphoribosyl-ATP pyrophosphohydrolase | H(+) + diphosphate(3-) + 1-(5-phosphoribosyl)-5'-AMP <=> 1-(5-phospho-D-ribosyl)-ATP + H2O | intracellular | 3.6.1.31 | RPC_0311 or RPC_0716 or MetaCyc_GH3E_726_MONOMER or MetaCyc_GH3E_316_MONOMER | -
D-erythro-1-(Imidazol-4-yl)glycerol 3-phosphate hydro-lyase | 3-(imidazol-4-yl)-2-oxopropyl phosphate(2-) + H2O <=> D-erythro-1-(imidazol-4-yl)glycerol 3-phosphate(2-) | intracellular | 4.2.1.19 | RPC_0304 or MetaCyc_GH3E_309_MONOMER | -
R04558 | H(+) + D-erythro-1-(imidazol-4-yl)glycerol 3-phosphate(2-) + 5-amino-1-(5-phospho-D-ribosyl)imidazole-4-carboxamide(2-) + L-glutamate <=> 5-[(5-phospho-1-deoxy-D-ribulos-1-ylimino)methylamino]-1-(5-phospho-D-ribosyl)imidazole-4-carboxamide + L-glutamine zwitterion | intracellular | 2.4.2.-, 4.1.3.- | RPC_0310 or RPC_0306 or MetaCyc_GH3E_311_MONOMER or MetaCyc_GH3E_315_MONOMER | -
N-(5'-Phospho-D-ribosylformimino)-5-amino-1- (5''-phospho-D-ribosyl)-4-imidazolecarboxamide ketol-isomerase | 1-(5-phospho-D-ribosyl)-5-[(5-phospho-D-ribosylamino)methylideneamino]imidazole-4-carboxamide(4-) <=> 5-[(5-phospho-1-deoxy-D-ribulos-1-ylimino)methylamino]-1-(5-phospho-D-ribosyl)imidazole-4-carboxamide | intracellular | 5.3.1.16 | RPC_0307 or MetaCyc_GH3E_312_MONOMER | -
1-(5-phospho-D-ribosyl)-AMP 1,6-hydrolase | 1-(5-phospho-D-ribosyl)-5-[(5-phospho-D-ribosylamino)methylideneamino]imidazole-4-carboxamide(4-) <=> 1-(5-phosphoribosyl)-5'-AMP + H2O | intracellular | 3.5.4.19 | RPC_3113 or MetaCyc_GH3E_3152_MONOMER | -
R04282 | H(+) + H2O + 4-Imidazolone-5-propanoate <=> H(+) + formyl-isoglutamine | intracellular | - | - | -
4-imidazolone-5-propanoate amidohydrolase | H(+) + H2O + 4-Imidazolone-5-propanoate <=> H(+) + N-formimidoyl-L-glutamate(1-) | intracellular | 3.5.2.7 | - | -
4,5-Dihydro-4-oxo-5-imidazolepropanoate hydro-lyase | H(+) + 4-Imidazolone-5-propanoate <=> H(+) + H2O + trans-urocanate | intracellular | 4.2.1.49 | - | -